glycolysis I (from glucose 6-phosphate) in an organism or community that the file does not name
Subsystem of SGB_010 (petemeng/metagenomics-best-practices), a genome-scale metabolic model of an organism or community that the file does not name. It holds 26 reactions and 14 genes.

reaction | equation | compartment | EC | gene rule | PMID
2-phospho-D-glycerate hydro-lyase (phosphoenolpyruvate-forming) | 2-Phospho-D-glycerate <=> H2O + Phosphoenolpyruvate | cytosol | 4.2.1.11 | SGB_010__k141_21780_19 | -
ATP:pyruvate 2-O-phosphotransferase | H+ + ADP + Phosphoenolpyruvate => Pyruvate + ATP | cytosol | 2.7.1.40 | SGB_010__k141_52724_10 | -
ATP:pyruvate,water phosphotransferase | H2O + Pyruvate + ATP => Phosphate + 3 H+ + AMP + Phosphoenolpyruvate | cytosol | 2.7.9.2 | SGB_010__k141_7626_241 | -
GTP:pyruvate 2-O-phosphotransferase | H+ + Phosphoenolpyruvate + GDP => Pyruvate + GTP | cytosol | 2.7.1.40 | SGB_010__k141_52724_10 | -
CTP:pyruvate 2-O-phosphotransferase | H+ + Phosphoenolpyruvate + CDP => Pyruvate + CTP | cytosol | 2.7.1.40 | SGB_010__k141_52724_10 | -
UTP:pyruvate 2-O-phosphotransferase | H+ + UDP + Phosphoenolpyruvate => Pyruvate + UTP | cytosol | 2.7.1.40 | SGB_010__k141_52724_10 | -
ITP:pyruvate 2-O-phosphotransferase | H+ + Phosphoenolpyruvate + IDP => Pyruvate + ITP | cytosol | 2.7.1.40 | SGB_010__k141_52724_10 | -
dATP:pyruvate 2-O-phosphotransferase | H+ + Phosphoenolpyruvate + dADP => Pyruvate + dATP | cytosol | 2.7.1.40 | SGB_010__k141_52724_10 | -
dGTP:pyruvate 2-O-phosphotransferase | H+ + Phosphoenolpyruvate + dGDP => Pyruvate + dGTP | cytosol | 2.7.1.40 | SGB_010__k141_52724_10 | -
NTP:pyruvate O2-phosphotransferase | H+ + Phosphoenolpyruvate + NDP => Pyruvate + NTP | cytosol | 2.7.1.40 | SGB_010__k141_52724_10 | -
D-Fructose-1,6-bisphosphate 1-phosphohydrolase | H2O + D-fructose-1,6-bisphosphate => Phosphate + D-fructose-6-phosphate | cytosol | 3.1.3.11 | SGB_010__k141_26265_12 or SGB_010__k141_52724_11 | -
D-glucose-6-phosphate aldose-ketose-isomerase | D-glucose-6-phosphate <=> D-fructose-6-phosphate | cytosol | 5.3.1.9 | SGB_010__k141_13350_10 or SGB_010__k141_731_19 | -
beta-D-Glucose 6-phosphate ketol-isomerase | beta-D-Glucose 6-phosphate <=> D-fructose-6-phosphate | cytosol | 5.3.1.9 | SGB_010__k141_13350_10 or SGB_010__k141_731_19 | -
D-fructose-1,6-bisphosphate D-glyceraldehyde-3-phosphate-lyase (glycerone-phosphate-forming) | D-fructose-1,6-bisphosphate <=> Glyceraldehyde3-phosphate + Glycerone-phosphate | cytosol | 4.1.2.13 | SGB_010__k141_19177_131 or SGB_010__k141_26265_12 or SGB_010__k141_7626_92 | -
D-glyceraldehyde-3-phosphate aldose-ketose-isomerase | Glyceraldehyde3-phosphate <=> Glycerone-phosphate | cytosol | 5.3.1.1 | SGB_010__k141_55803_69 | -
Sedoheptulose 1,7-bisphosphate D-glyceraldehyde-3-phosphate-lyase | Sedoheptulose 1,7-bisphosphate <=> Glycerone-phosphate + D-Erythrose4-phosphate | cytosol | 4.1.2.13 | SGB_010__k141_19177_131 or SGB_010__k141_26265_12 or SGB_010__k141_7626_92 | -
D-Fructose 1-phosphate D-glyceraldehyde-3-phosphate-lyase | D-fructose-1-phosphate <=> Glycerone-phosphate + D-Glyceraldehyde | cytosol | 4.1.2.13 | SGB_010__k141_19177_131 or SGB_010__k141_26265_12 or SGB_010__k141_7626_92 | -
beta-D-fructose-1,6-bisphosphate D-glyceraldehyde-3-phosphate-lyase (glycerone-phosphate-forming) | 1,6-di-O-phosphonato-beta-D-fructofuranose <=> Glyceraldehyde3-phosphate + Glycerone-phosphate | cytosol | 4.1.2.13 | SGB_010__k141_19177_131 or SGB_010__k141_26265_12 or SGB_010__k141_7626_92 | -
D-Glyceraldehyde-3-phosphate:NAD+ oxidoreductase(phosphorylating) | Phosphate + NAD + Glyceraldehyde3-phosphate <=> H+ + NADH + 1,3-Bisphospho-D-glycerate | cytosol | 1.2.1.13 | SGB_010__k141_19177_79 | -
ATP:3-phospho-D-glycerate 1-phosphotransferase | 3-Phosphoglycerate + ATP <=> ADP + 1,3-Bisphospho-D-glycerate | cytosol | 2.7.2.3 | SGB_010__k141_4887_49 | -
2-Phospho-D-glycerate 2,3-phosphomutase | 2-Phospho-D-glycerate <=> 3-Phosphoglycerate | cytosol | 5.4.2.12 | SGB_010__k141_57727_72 or SGB_010__k141_731_12 | -
alpha-D-Glucose 6-phosphate ketol-isomerase | D-glucose-6-phosphate <=> beta-D-Glucose 6-phosphate | cytosol | 5.3.1.9 | SGB_010__k141_13350_10 or SGB_010__k141_731_19 | -
3-Phospho-D-erythronate hydro-lyase | 3-Phospho-D-erythronate <=> H2O + Phosphoenol-4-deoxy-3-tetrulosonate | cytosol | 4.2.1.11 | SGB_010__k141_21780_19 | -
alpha-D-Glucose 6-phosphate ketol-isomerase | 6-O-phosphonato-alpha-D-glucopyranose <=> 6-O-phosphonato-beta-D-fructofuranose | cytosol | 5.3.1.9 | SGB_010__k141_13350_10 or SGB_010__k141_731_19 | -
beta-D-Fructose 1,6-bisphosphate 1-phosphohydrolase | H2O + 1,6-di-O-phosphonato-beta-D-fructofuranose => Phosphate + 6-O-phosphonato-beta-D-fructofuranose | cytosol | 3.1.3.11 | SGB_010__k141_26265_12 or SGB_010__k141_52724_11 | -
Fructose-bisphosphatase | H2O + 1,6-di-O-phosphonato-beta-D-fructofuranose => Phosphate + D-fructose-6-phosphate | cytosol | 3.1.3.11 | SGB_010__k141_26265_12 or SGB_010__k141_52724_11 | -